One subsystem of 778_or_mb1_mdr_rdr_dp_mb2_lib_bz_fix (JorgeAEP/JorgeEspejel_MasterThesis), a genome-scale metabolic model of an organism or community that the file does not name: 34 reactions and 29 genes.
The model file names no subsystems; reactions are grouped by the subsystem or pathway that their identifiers have in BiGG, VMH, KEGG or MetaCyc, so a group may be only a fragment of its pathway.

1. Assumed Passive Diffusion into Extracellular Space
   (R)-Propane-1,2-diol [cytosol] <=> (R)-Propane-1,2-diol [extracellular space]

2. L arabinitol transport via passive diffusion
   L Arabinitol [extracellular space] <=> L Arabinitol [cytosol]

3. 4 aminobutyrate reversible transport in via proton symport
   4-Aminobutanoate [extracellular space] + H+ [extracellular space] => 4-Aminobutanoate [cytosol] + H+ [cytosol]
   Genes: CMBLPF_02716

4. Acetaldehyde reversible transport
   Acetaldehyde [extracellular space] <=> Acetaldehyde [cytosol]
   Genes: none (spontaneous)

5. Transport of N-Acetyl-L-Glutamate, Diffusion
   N-Acetyl-L-glutamate [cytosol] <=> N-Acetyl-L-glutamate [extracellular space]

6. N-acetyl-D-mannosamine transport via PTS
   N-Acetyl-D-mannosamine [extracellular space] + Phosphoenolpyruvate [cytosol] => N-Acetyl-D-mannosamine 6-phosphate [cytosol] + Pyruvate [cytosol]
   Genes: CMBLPF_03322

7. N-acetylneuraminate proton symport
   N-Acetylneuraminate [extracellular space] + H+ [extracellular space] => N-Acetylneuraminate [cytosol] + H+ [cytosol]
   Genes: CMBLPF_00050

8. D-aspartate transport, extracellular
   D-Aspartate [cytosol] <=> D-Aspartate [extracellular space]

9. Benzoate transport (diffusion)
   Benzoate [extracellular space] <=> Benzoate [cytosol]
   Genes: none (spontaneous)

10. Deoxyribose transport via ABC system
   ATP [cytosol] + Deoxyribose [extracellular space] + H2O [cytosol] => ADP [cytosol] + Deoxyribose [cytosol] + H+ [cytosol] + Phosphate [cytosol]
   Genes: CMBLPF_04233 and CMBLPF_04424 and CMBLPF_04634 and CMBLPF_06165

11. D lactate transport via proton symport
   H+ [extracellular space] + D-Lactate [extracellular space] => H+ [cytosol] + D-Lactate [cytosol]
   Genes: CMBLPF_03880

12. Ethanolamine transport via diffusion  extracellular
   Ethanolamine [extracellular space] <=> Ethanolamine [cytosol]

13. Iron  II  transport
   Fe2+ [extracellular space] => Fe2+ [cytosol]
   Genes: CMBLPF_02002 or CMBLPF_02944

14. Fructose transport via PEP:Pyr PTS (f6p generating)
   D-Fructose [extracellular space] + Phosphoenolpyruvate [cytosol] => D-Fructose 6-phosphate [cytosol] + Pyruvate [cytosol]
   Genes: CMBLPF_04256

15. Guanine transport
   Guanine [extracellular space] <=> Guanine [cytosol]
   Genes: CMBLPF_00160

16. H2O transport via diffusion
   H2O [extracellular space] <=> H2O [cytosol]
   Genes: none (spontaneous)

17. Potassium reversible transport  via proton symport
   H+ [extracellular space] + Potassium [extracellular space] => H+ [cytosol] + Potassium [cytosol]
   Genes: CMBLPF_04954

18. L lactate reversible transport via proton symport
   H+ [extracellular space] + L-Lactate [extracellular space] => H+ [cytosol] + L-Lactate [cytosol]
   Genes: CMBLPF_01339 or CMBLPF_03880

19. Maltotetraose transport via ABC system, EC 3.6.3
   ATP [cytosol] + H2O [cytosol] + Maltotetraose [extracellular space] => ADP [cytosol] + H+ [cytosol] + Maltotetraose [cytosol] + Phosphate [cytosol]
   Genes: CMBLPF_03710 and CMBLPF_03712

20. Maltose transport in via proton symport
   H+ [extracellular space] + Maltose [extracellular space] => H+ [cytosol] + Maltose [cytosol]
   Genes: CMBLPF_00050

21. D mannose transport in via proton symport
   H+ [extracellular space] + D-Mannose [extracellular space] => H+ [cytosol] + D-Mannose [cytosol]
   Genes: CMBLPF_00050

22. Sodium proton antiporter  HNA is 11
   H+ [extracellular space] + Sodium [cytosol] => H+ [cytosol] + Sodium [extracellular space]
   Genes: CMBLPF_01223 or CMBLPF_01224 or CMBLPF_01225 or CMBLPF_01226 or CMBLPF_01227 or CMBLPF_01228 or CMBLPF_06082

23. Ammonia reversible transport
   Ammonium [extracellular space] <=> Ammonium [cytosol]
   Genes: CMBLPF_03962

24. NO transport (diffusion)
   Nitric oxide [extracellular space] <=> Nitric oxide [cytosol]

25. Phenylacetaldehyde transport  extracellular
   Phenylacetaldehyde [cytosol] <=> Phenylacetaldehyde [extracellular space]

26. Phosphate reversible transport via symport
   H+ [extracellular space] + Phosphate [extracellular space] => H+ [cytosol] + Phosphate [cytosol]
   Genes: CMBLPF_00903 or CMBLPF_02655

27. L proline reversible transport via proton symport
   H+ [extracellular space] + L-Proline [extracellular space] => H+ [cytosol] + L-Proline [cytosol]
   Genes: CMBLPF_00577 or CMBLPF_04181

28. Putrescine/ornithine antiporter
   Ornithine [cytosol] + Putrescine [extracellular space] <=> Ornithine [extracellular space] + Putrescine [cytosol]

29. Pyridoxine transport via diffusion
   Pyridoxine [extracellular space] <=> Pyridoxine [cytosol]

30. Pyruvate transport in via proton symport
   H+ [extracellular space] + Pyruvate [extracellular space] => H+ [cytosol] + Pyruvate [cytosol]
   Genes: CMBLPF_01339 or CMBLPF_03880

31. Spermidine transport in via proton antiport
   H+ [extracellular space] + Spermidine [cytosol] => H+ [cytosol] + Spermidine [extracellular space]
   Genes: CMBLPF_02865

32. Sucrose transport in via proton symport
   H+ [extracellular space] + Sucrose [extracellular space] => H+ [cytosol] + Sucrose [cytosol]
   Genes: CMBLPF_00050

33. Thymine reversible transport via facilated diffusion
   Thymine [extracellular space] <=> Thymine [cytosol]
   Genes: CMBLPF_00160

34. Uracil transport via facilated diffusion
   Uracil [extracellular space] <=> Uracil [cytosol]
   Genes: CMBLPF_00160

Genes: CMBLPF_02716, CMBLPF_03322, CMBLPF_00050, CMBLPF_04233, CMBLPF_04424, CMBLPF_04634, CMBLPF_06165, CMBLPF_03880, CMBLPF_02002, CMBLPF_02944, CMBLPF_04256, CMBLPF_00160, CMBLPF_04954, CMBLPF_01339, CMBLPF_03710, CMBLPF_03712, CMBLPF_01223, CMBLPF_01224, CMBLPF_01225, CMBLPF_01226, CMBLPF_01227, CMBLPF_01228, CMBLPF_06082, CMBLPF_03962, CMBLPF_00903, CMBLPF_02655, CMBLPF_00577, CMBLPF_04181, CMBLPF_02865

Subsystem: Transport, extracellular